# Cardiolipin Biosynthesis CL(i-16:0/i-16:0/22:0/22:0) (PW467051)

Organism: Homo sapiens
Category: Metabolic

## Summary
Cardiolipin (CL) is an important component of the inner mitochondrial membrane where it constitutes about 20% of the total lipid composition. It is essential for the optimal function of numerous enzymes that are involved in mitochondrial energy metabolism (Wikipedia). Cardiolipin biosynthesis occurs mainly in the mitochondria, but there also exists an alternative synthesis route for CDP-diacylglycerol that takes place in the endoplasmic reticulum. This second route may supplement this pathway. All membrane-localized enzymes are coloured dark green in the image. First, dihydroxyacetone phosphate (or glycerone phosphate) from glycolysis is used by the cytosolic enzyme glycerol-3-phosphate dehydrogenase [NAD(+)] to synthesize sn-glycerol 3-phosphate. Second, the mitochondrial outer membrane enzyme glycerol-3-phosphate acyltransferase esterifies an acyl-group to the sn-1 position of sn-glycerol 3-phosphate to form 1-acyl-sn-glycerol 3-phosphate (lysophosphatidic acid or LPA). Third, the enzyme 1-acyl-sn-glycerol-3-phosphate acyltransferase converts LPA into phosphatidic acid (PA or 1,2-diacyl-sn-glycerol 3-phosphate) by esterifying an acyl-group to the sn-2 position of the glycerol backbone. PA is then transferred to the inner mitochondrial membrane to continue cardiolipin synthesis. Fourth, magnesium-dependent phosphatidate cytidylyltransferase catalyzes the conversion of PA into CDP-diacylglycerol. Fifth, CDP-diacylglycerol--glycerol-3-phosphate 3-phosphatidyltransferase synthesizes phosphatidylglycerophosphate (PGP). Sixth, phosphatidylglycerophosphatase and protein-tyrosine phosphatase dephosphorylates PGP to form phosphatidylglycerol (PG). Last, cardiolipin synthase catalyzes the synthesis of cardiolipin by transferring a phosphatidyl group from a second CDP-diacylglycerol to PG. It requires a divalent metal cation cofactor.

## Proteins
Glycerol-3-phosphate dehydrogenase [NAD(+)], cytoplasmic (GPD1, P21695); 1-Acyl-sn-glycerol-3-phosphate acyltransferase epsilon (AGPAT5, Q9NUQ2); Phosphatidate cytidylyltransferase 2 (CDS2, O95674); CDP-diacylglycerol--glycerol-3-phosphate 3-phosphatidyltransferase, mitochondrial (PGS1, Q32NB8); Phosphatidylglycerophosphatase and protein-tyrosine phosphatase 1 (PTPMT1, Q8WUK0); Cardiolipin synthase (CRLS1, Q9UJA2); Glycerol-3-phosphate acyltransferase

## Genes in the diagram
GPAM

## Metabolites
CDP-DG(22:0/22:0); CDP-DG(i-16:0/i-16:0); Coenzyme A; Cytidine monophosphate; Cytidine triphosphate; Dihydroxyacetone phosphate; Glycerol 3-phosphate; Hydrogen Ion; Isohexadecanoyl-CoA; NAD; NADH; PG(16:0/16:0); Phosphate; Pyrophosphate; Water

## Reactions among these elements
1. Dihydroxyacetone phosphate + NADH => Glycerol 3-phosphate + NAD; catalyst: Glycerol-3-phosphate dehydrogenase [NAD(+)], cytoplasmic (GPD1)

## References
PMID 16678169, PMID 21173190, PMID 22409430, PMID 18238778